One subsystem of Path2Models BMID000000140793, a genome-scale metabolic model of Methylibium petroleiphilum (strain PM1): 12 reactions and 23 genes.
The model assigns no subsystems; reactions are grouped by the KEGG pathway of their KEGG reaction, so a group may be only a fragment of its pathway. Arrows are two-way because the pipeline did not curate directions.

1. R02601, EC 4.2.1.-, 4.2.1.80
   H2O + 2-Hydroxy-2,4-pentadienoate <=> 4-hydroxy-2-oxopentanoate  (intracellular)
   Genes: Mpe_A2273 or Mpe_A3325 or MetaCyc_GHBE_2303_MONOMER or MetaCyc_GHBE_3363_MONOMER
   KEGG R02601

2. 4-hydroxy-2-oxopentanoate pyruvate-lyase (acetaldehyde-forming), EC 4.1.3.39
   pyruvate + acetaldehyde <=> 4-hydroxy-2-oxopentanoate  (intracellular)
   Genes: Mpe_A2266 or Mpe_A3321 or MetaCyc_GHBE_2296_MONOMER or MetaCyc_GHBE_3359_MONOMER
   KEGG R00750

3. 3-Methylcatechol:oxygen 2,3-oxidoreductase(decyclizing), EC 1.13.11.-, 1.13.11.2
   H(+) + 2-Hydroxy-6-keto-2,4-heptadienoate <=> 3-methylcatechol + dioxygen  (intracellular)
   Genes: Mpe_A2277 or Mpe_A3311 or MetaCyc_GHBE_2307_MONOMER
   KEGG R04089

4. R05247, EC 1.13.11.-, 1.14.12.-
   H(+) + NADH(2-) + dioxygen + p-cumate <=> cis-5,6-dihydroxy-4-isopropylcyclohexa-1,3-dienecarboxylate + NAD(+)  (intracellular)
   Genes: Mpe_A0951 or Mpe_B0597
   KEGG R05247

5. acetaldehyde:NAD+ oxidoreductase (CoA-acetylating), EC 1.2.1.10
   H(+) + NADH(2-) + acetyl-CoA(4-) <=> CoA + acetaldehyde + NAD(+)  (intracellular)
   Genes: Mpe_A2267 or Mpe_A3322 or MetaCyc_GHBE_4399_MONOMER or MetaCyc_GHBE_2297_MONOMER or MetaCyc_GHBE_3360_MONOMER
   KEGG R00228

6. 2-hydroxy-5-methyl-cis,cis-muconic semialdehyde:NAD+ 6-oxidoreductase, EC 1.2.1.32
   H2O + 2-Hydroxy-5-methyl-cis,cis-muconic semialdehyde + NAD(+) <=> H(+) + H(+) + NADH(2-) + 2-Hydroxy-5-methyl-cis,cis-muconate  (intracellular)
   Genes: Mpe_A2275
   KEGG R05353

7. 2-Hydroxy-5-methyl-cis,cis-muconate 2-Oxo-5-methyl-cis-muconate isomerase, EC 5.3.2.-
   2-Hydroxy-5-methyl-cis,cis-muconate <=> 5-methyl-2-oxo-3-hexene-1,6-dioate  (intracellular)
   Genes: Mpe_A2265
   KEGG R05389

8. 2-Oxo-5-methyl-cis-muconate carboxy-lyase, EC 4.1.1.77
   H(+) + 5-methyl-2-oxo-3-hexene-1,6-dioate <=> CO(2) + 2-Hydroxy-cis-hex-2,4-dienoate  (intracellular)
   Genes: Mpe_A2272 or Mpe_A3324
   KEGG R05374

9. 2-Hydroxy-5-methyl-cis,cis-muconic semialdehyde formylhydrolase, EC 3.7.1.9
   H2O + 2-Hydroxy-5-methyl-cis,cis-muconic semialdehyde <=> H(+) + 2-Hydroxy-cis-hex-2,4-dienoate + formate  (intracellular)
   Genes: Mpe_A2274
   KEGG R05296, R05865

10. R05297, EC 4.2.1.132, 4.2.1.80
   2-Hydroxy-cis-hex-2,4-dienoate + H2O <=> 4-hydroxy-2-oxohexanoate  (intracellular)
   Genes: Mpe_A2273 or Mpe_A3325 or MetaCyc_GHBE_2303_MONOMER
   KEGG R05297, R05864

11. R05298, EC 4.1.3.-, 4.1.3.39
   pyruvate + propanal <=> 4-hydroxy-2-oxohexanoate  (intracellular)
   Genes: Mpe_A2266 or Mpe_A3321 or MetaCyc_GHBE_2296_MONOMER
   KEGG R05298

12. 4-Methylcatechol:oxygen 2,3-oxidoreductase(decyclizing), EC 1.13.11.2
   H(+) + 2-Hydroxy-5-methyl-cis,cis-muconic semialdehyde <=> dioxygen + 4-methylcatechol  (intracellular)
   Genes: Mpe_A2277 or Mpe_A3311 or MetaCyc_GHBE_2307_MONOMER
   KEGG R05295

Subsystem: Xylene degradation